Pathway: Sulfoquinovose metabolism - Rhizobium sp. N1341
KEGG pathway rhn00566
Organism: Rhizobium sp. N1341 (Prokaryotes > Bacteria > Alphaproteobacteria > Rhizobium)
The steps and any description are KEGG's general ones. This genome's genes are matched to them by orthology.

Sulfoquinovose degradation, sulfoglycolytic Embden-Meyerhof pathway, beta-sulfoquinovose => (S)-DHPS (module M01049, partly present):
Step 1: 6-Sulfo-beta-D-quinovose <=> 6-Deoxy-6-sulfo-D-fructose (R10765, EC 5.3.1.31). Catalysed by sulfoquinovose isomerase: AMJ98_CH03073.
Step 2: 6-Deoxy-6-sulfo-D-fructose => 6-Deoxy-6-sulfo-D-fructose 1-phosphate. ATP + 6-Deoxy-6-sulfo-D-fructose <=> ADP + 6-Deoxy-6-sulfo-D-fructose 1-phosphate (R10970, EC 2.7.1.184). Catalysed by sulfofructose kinase: AMJ98_PE00108.
Step 3: 6-Deoxy-6-sulfo-D-fructose 1-phosphate => (2S)-3-Sulfolactaldehyde. Reaction R10760. No gene is listed for this step.
Step 4: (2S)-3-Sulfolactaldehyde => (2S)-2,3-Dihydroxypropane-1-sulfonate. Reaction R10719. No gene is listed for this step.

Further reactions:
- UDP-glucose => UDP-6-sulfoquinovose. UDP-glucose + Sulfite <=> UDP-6-sulfoquinovose + H2O (R05775, EC 3.13.1.1). Catalysed by UDP-sulfoquinovose synthase: AMJ98_CH03685.
- (2R)-3-Sulfolactate <=> 3-Sulfopyruvate. (2R)-3-Sulfolactate + NAD+ <=> 3-Sulfopyruvate + NADH + H+ (R07136, EC 1.1.1.37). Catalysed by malate dehydrogenase: mdh (AMJ98_CH04120).
